# Microbial metabolism in diverse environments - Salicibibacter cibarius (part 2 of 2)
KEGG pathway scia01120
Organism: Salicibibacter cibarius (Prokaryotes > Bacteria > Bacilli > Salicibibacter)
Genes are placed on KEGG's reference pathway by orthology. The organism may not use every step.

Further reactions:
* Succinate semialdehyde <=> Succinate. Succinate semialdehyde + NADP+ + H2O <=> Succinate + NADPH + H+ (R00714, EC 1.2.1.16, 1.2.1.79). Catalysed by succinate-semialdehyde dehydrogenase / glutarate-semialdehyde dehydrogenase: HUG15_09400, HUG15_13815, HUG15_22515.
* (S)-3-Hydroxybutanoyl-CoA <=> Acetoacetyl-CoA. (S)-3-Hydroxybutanoyl-CoA + NADP+ <=> Acetoacetyl-CoA + NADPH + H+ (R01976, EC 1.1.1.157). Catalysed by 3-hydroxybutyryl-CoA dehydrogenase: HUG15_01370, HUG15_18810, HUG15_20665, HUG15_20930.
* 4-Methylcatechol <=> 3-Methyl-cis,cis-hexadienedioate. 4-Methylcatechol + Oxygen <=> 3-Methyl-cis,cis-hexadienedioate (R05299, EC 1.13.11.1). Catalysed by catechol 1,2-dioxygenase: HUG15_01455.
* 3-Methyl-cis,cis-hexadienedioate <=> 3-Methylmuconolactone (R09229, EC 5.5.1.1). Catalysed by muconate cycloisomerase: HUG15_01425.
* Adipyl-CoA <=> 5-Carboxy-2-pentenoyl-CoA. Adipyl-CoA + FAD <=> 5-Carboxy-2-pentenoyl-CoA + FADH2 (R06943, EC 1.3.99.-). Catalysed by acyl-CoA dehydrogenase: HUG15_13060, HUG15_13155, HUG15_20655.
* L-Glutamate <=> L-Glutamine. 2 L-Glutamate + NADP+ <=> L-Glutamine + 2-Oxoglutarate + NADPH + H+ (R00114, EC 1.4.1.13). Catalysed by glutamate synthase (NADPH) large chain: gltB; glutamate synthase (NADPH) small chain: HUG15_11235.
* L-Glutamate <=> 2-Oxoglutarate. L-Glutamate + NAD+ + H2O <=> 2-Oxoglutarate + Ammonia + NADH + H+ (R00243, EC 1.4.1.2, 1.4.1.3). Catalysed by glutamate dehydrogenase: HUG15_10760; glutamate dehydrogenase (NAD(P)+): HUG15_08155.
* 2-Oxoglutarate <=> Succinyl-CoA. 2-Oxoglutarate + CoA + NAD+ <=> Succinyl-CoA + CO2 + NADH + H+ (R08549, EC 1.2.1.105). Catalysed by 2-oxoglutarate dehydrogenase E1 component: HUG15_11340; dihydrolipoyl dehydrogenase: lpdA; 2-oxoglutarate dehydrogenase E2 component (dihydrolipoamide succinyltransferase): odhB (HUG15_11345).
* 4-Aminobutanoate <=> Succinate semialdehyde. 4-Aminobutanoate + 2-Oxoglutarate <=> Succinate semialdehyde + L-Glutamate (R01648, EC 2.6.1.19). Catalysed by 4-aminobutyrate aminotransferase / (S)-3-amino-2-methylpropionate transaminase / 5-aminovalerate transaminase: gabT.
* L-Glutamyl-tRNA(Glu) <=> (S)-4-Amino-5-oxopentanoate. L-Glutamyl-tRNA(Glu) + NADPH + H+ <=> (S)-4-Amino-5-oxopentanoate + tRNA(Glu) + NADP+ (R04109, EC 1.2.1.70). Catalysed by glutamyl-tRNA reductase: HUG15_17140.
* (S)-4-Amino-5-oxopentanoate <=> 5-Aminolevulinate. 5-Aminolevulinate <=> (S)-4-Amino-5-oxopentanoate (R02272, EC 5.4.3.8). Catalysed by glutamate-1-semialdehyde 2,1-aminomutase: HUG15_08290, HUG15_16470, hemL (HUG15_17115).
* 5-Aminolevulinate <=> Porphobilinogen. 2 5-Aminolevulinate <=> Porphobilinogen + 2 H2O (R00036, EC 4.2.1.24). Catalysed by porphobilinogen synthase: hemB (HUG15_17120).
* Porphobilinogen <=> Hydroxymethylbilane. 4 Porphobilinogen + H2O <=> Hydroxymethylbilane + 4 Ammonia (R00084, EC 2.5.1.61). Catalysed by hydroxymethylbilane synthase: hemC (HUG15_17130).
* Hydroxymethylbilane <=> Uroporphyrinogen III. Hydroxymethylbilane <=> Uroporphyrinogen III + H2O (R03165, EC 4.2.1.75). Catalysed by uroporphyrinogen-III synthase: HUG15_03525, HUG15_17125; uroporphyrinogen III methyltransferase / synthase: cobA (HUG15_15610).
* Uroporphyrinogen III <=> Precorrin 2. 2 S-Adenosyl-L-methionine + Uroporphyrinogen III <=> 2 S-Adenosyl-L-homocysteine + Precorrin 2 (R03194, EC 2.1.1.107). Catalysed by uroporphyrinogen III methyltransferase / synthase: cobA.
* Isocitrate <=> Glyoxylate. Isocitrate <=> Succinate + Glyoxylate (R00479, EC 4.1.3.1). Catalysed by isocitrate/methylisocitrate lyase: aceA.
* 3-Phospho-D-glycerate <=> 3-Phosphonooxypyruvate. 3-Phospho-D-glycerate + NAD+ <=> 3-Phosphonooxypyruvate + NADH + H+ (R01513, EC 1.1.1.95). Catalysed by D-3-phosphoglycerate dehydrogenase / 2-oxoglutarate reductase: HUG15_05120, HUG15_10715, HUG15_20645.
* Glycerone phosphate <=> Methylglyoxal. Glycerone phosphate <=> Methylglyoxal + Orthophosphate (R01016, EC 4.2.3.3). Catalysed by methylglyoxal synthase: mgsA (HUG15_11035).
* D-Ribose 5-phosphate <=> 5-Phospho-alpha-D-ribose 1-diphosphate. ATP + D-Ribose 5-phosphate <=> AMP + 5-Phospho-alpha-D-ribose 1-diphosphate (R01049, EC 2.7.6.1). Catalysed by ribose-phosphate pyrophosphokinase: HUG15_00645, HUG15_03820.
* D-Lysine <=> 6-Amino-2-oxohexanoate. D-Lysine + 2-Oxo acid <=> 6-Amino-2-oxohexanoate + D-Amino acid (R02851, EC 2.6.1.21). Catalysed by D-alanine transaminase: dat (HUG15_10255).
* L-Serine <=> O-Acetyl-L-serine. L-Serine + Acetyl-CoA <=> O-Acetyl-L-serine + CoA (R00586, EC 2.3.1.30). Catalysed by serine O-acetyltransferase: cysE (HUG15_00970).
* Hydrogen sulfide + O-Acetyl-L-serine <=> Acetate + L-Cysteine. O-Acetyl-L-serine + Hydrogen sulfide <=> L-Cysteine + Acetate (R00897, EC 2.5.1.47). Catalysed by cysteine synthase: cysK (HUG15_00810), cysK (HUG15_18485).
* L-Serine <=> 5,10-Methylenetetrahydromethanopterin. L-Serine + 5,6,7,8-Tetrahydromethanopterin <=> 5,10-Methylenetetrahydromethanopterin + Glycine + H2O (R09099, EC 2.1.2.1). Catalysed by glycine hydroxymethyltransferase: HUG15_17490, HUG15_22000.
* 2-Phospho-D-glycerate <=> 3-Phospho-D-glycerate (R01518, EC 5.4.2.11, 5.4.2.12). Catalysed by 2,3-bisphosphoglycerate-independent phosphoglycerate mutase: HUG15_21250; 2,3-bisphosphoglycerate-dependent phosphoglycerate mutase: HUG15_06880.
* alpha-D-Glucose 6-phosphate <=> beta-D-Fructose 6-phosphate (R02740, EC 5.3.1.9). Catalysed by glucose-6-phosphate isomerase: HUG15_19020.
* 4-Hydroxybenzoate <=> Phenol. 4-Hydroxybenzoate <=> Phenol + CO2 (R01238, EC 4.1.1.61). Catalysed by flavin prenyltransferase: HUG15_10895, HUG15_17555.
* Formate <=> CO2. Formate + NAD+ <=> H+ + CO2 + NADH (R00519, EC 1.17.1.9). Catalysed by formate dehydrogenase major subunit: fdhF (HUG15_03590).
* 2,3-Dihydroxytoluene <=> 2-Hydroxy-6-keto-2,4-heptadienoate. 2,3-Dihydroxytoluene + Oxygen <=> 2-Hydroxy-6-keto-2,4-heptadienoate (R04089, EC 1.13.11.2). Catalysed by catechol 2,3-dioxygenase: HUG15_19445.
* Methylitaconate <=> 2,3-Dimethylmaleate (R03070, EC 5.3.3.6). Catalysed by methylitaconate Delta-isomerase: HUG15_16365.
* Formaldehyde <=> Formate. Formaldehyde + NAD+ + H2O <=> Formate + NADH + H+ (R00604, EC 1.2.1.46). Catalysed by glutathione-independent formaldehyde dehydrogenase: fdhA (HUG15_04710), fdhA (HUG15_17790).
* S-(Hydroxymethyl)glutathione <=> S-Formylglutathione. S-(Hydroxymethyl)glutathione + NAD+ <=> S-Formylglutathione + NADH + H+ (R06983, EC 1.1.1.284). Catalysed by S-(hydroxymethyl)glutathione dehydrogenase / alcohol dehydrogenase: HUG15_02700.
* D-Gluconic acid <=> 2-Keto-D-gluconic acid. D-Gluconic acid + NADP+ <=> 2-Keto-D-gluconic acid + NADPH + H+ (R01739, EC 1.1.1.215). Catalysed by glyoxylate/hydroxypyruvate/2-ketogluconate reductase: HUG15_16650.
* D-Gluconic acid <=> 2-Keto-D-gluconic acid. D-Gluconic acid + FAD <=> 2-Keto-D-gluconic acid + FADH2 (R01741, EC 1.1.99.3). Catalysed by gluconate 2-dehydrogenase alpha chain: HUG15_08090, HUG15_15490, HUG15_17995; gluconate 2-dehydrogenase gamma chain: HUG15_08085, HUG15_15495, HUG15_18000.
* L-Aspartate 4-semialdehyde <=> (2S,4S)-4-Hydroxy-2,3,4,5-tetrahydrodipicolinate. L-Aspartate 4-semialdehyde + Pyruvate <=> (2S,4S)-4-Hydroxy-2,3,4,5-tetrahydrodipicolinate + H2O (R10147, EC 4.3.3.7). Catalysed by 4-hydroxy-tetrahydrodipicolinate synthase: dapA (HUG15_11270), dapA (HUG15_20525), HUG15_20795.
* Ectoine <=> 5-Hydroxyectoine. Ectoine + 2-Oxoglutarate + Oxygen <=> 5-Hydroxyectoine + Succinate + CO2 (R08050, EC 1.14.11.55). Catalysed by ectoine hydroxylase: thpD (HUG15_00695), thpD (HUG15_07680).
* 3-Hydroxypimeloyl-CoA <=> 3-Oxopimeloyl-CoA. 3-Hydroxypimeloyl-CoA + NAD+ <=> 3-Oxopimeloyl-CoA + NADH + H+ (R05305, EC 1.1.1.35). Catalysed by 3-hydroxyacyl-CoA dehydrogenase: HUG15_19480.
* 3-Oxopimeloyl-CoA <=> Glutaryl-CoA. 3-Oxopimeloyl-CoA + CoA <=> Glutaryl-CoA + Acetyl-CoA (R05586, EC 2.3.1.16). Catalysed by acetyl-CoA acyltransferase: HUG15_02555, HUG15_13315, HUG15_19475.
* Xanthine <=> Urate. Xanthine + NAD+ + H2O <=> Urate + NADH + H+ (R02103, EC 1.17.1.4). Catalysed by xanthine dehydrogenase molybdenum-binding subunit: HUG15_17625.
* Urate <=> 5-Hydroxyisourate. Urate + Oxygen + H2O <=> 5-Hydroxyisourate + Hydrogen peroxide (R02106, EC 1.7.3.3). Catalysed by urate oxidase / 2-oxo-4-hydroxy-4-carboxy-5-ureidoimidazoline decarboxylase: pucL (HUG15_17705).
* 5-Hydroxyisourate <=> 5-Hydroxy-2-oxo-4-ureido-2,5-dihydro-1H-imidazole-5-carboxylate. 5-Hydroxyisourate + H2O <=> 5-Hydroxy-2-oxo-4-ureido-2,5-dihydro-1H-imidazole-5-carboxylate (R06601, EC 3.5.2.17). Catalysed by 5-hydroxyisourate hydrolase: uraH (HUG15_17710).
* 5-Hydroxy-2-oxo-4-ureido-2,5-dihydro-1H-imidazole-5-carboxylate <=> (S)-Allantoin. 5-Hydroxy-2-oxo-4-ureido-2,5-dihydro-1H-imidazole-5-carboxylate <=> (S)-Allantoin + CO2 (R06604, EC 4.1.1.97). Catalysed by urate oxidase / 2-oxo-4-hydroxy-4-carboxy-5-ureidoimidazoline decarboxylase: pucL.
* (S)-Allantoin <=> Allantoate. (S)-Allantoin + H2O <=> Allantoate (R02425, EC 3.5.2.5). Catalysed by allantoinase: allB (HUG15_17695).
* Ammonia <=> L-Glutamine. ATP + L-Glutamate + Ammonia <=> ADP + Orthophosphate + L-Glutamine (R00253, EC 6.3.1.2). Catalysed by glutamine synthetase: glnA (HUG15_12530).
* Allantoate <=> (S)-Ureidoglycine. Allantoate + H2O <=> (S)-Ureidoglycine + Ammonia + CO2 (R02423, EC 3.5.3.9). Catalysed by allantoate deiminase: allC (HUG15_17675).
* (S)-Ureidoglycine <=> (S)-Ureidoglycolate. (S)-Ureidoglycine + H2O <=> (S)-Ureidoglycolate + Ammonia (R05554, EC 3.5.3.26). Catalysed by (S)-ureidoglycine aminohydrolase: HUG15_17670.
* 1,3,7-Trimethyluric acid <=> 3,6,8-Trimethylallantoin. 1,3,7-Trimethyluric acid + Oxygen + 2 H2O <=> 3,6,8-Trimethylallantoin + CO2 + Hydrogen peroxide (R07981, EC 1.7.3.3). Catalysed by urate oxidase / 2-oxo-4-hydroxy-4-carboxy-5-ureidoimidazoline decarboxylase: pucL.
* Acrylic acid <=> Acrylamide. Acrylic acid + Ammonia <=> Acrylamide + H2O (R05551, EC 3.5.1.4). Catalysed by amidase: HUG15_02860, HUG15_04640.
* 3'-Phosphoadenylyl sulfate <=> Adenylyl sulfate. 3'-Phosphoadenylyl sulfate + H2O <=> Adenylyl sulfate + Orthophosphate (R00508, EC 3.1.3.7). Catalysed by bifunctional oligoribonuclease and PAP phosphatase NrnA: HUG15_01415, HUG15_18090.
* O-Succinyl-L-homoserine + Hydrogen sulfide <=> L-Homocysteine + Succinate (R01288, EC 2.5.1.48). Catalysed by cystathionine gamma-synthase: HUG15_10785.
* Thiosulfate <=> Sulfite. Thiosulfate + Cyanide ion <=> Sulfite + Thiocyanate (R01931, EC 2.8.1.1). Catalysed by thiosulfate/3-mercaptopyruvate sulfurtransferase: HUG15_04980.
* Parapyruvate <=> Pyruvate. Parapyruvate <=> 2 Pyruvate (R00008, EC 4.1.3.17). Catalysed by 4-hydroxy-4-methyl-2-oxoglutarate aldolase: HUG15_20165.
* Carbamoyl phosphate <=> Ammonia + CO2. ATP + Ammonia + HCO3- <=> ADP + Carbamoyl phosphate + H2O (R00150, EC 2.7.2.2). Catalysed by carbamate kinase: arcC (HUG15_17645).
* D-Glucose 1-phosphate <=> UDP-glucose. UTP + D-Glucose 1-phosphate <=> Diphosphate + UDP-glucose (R00289, EC 2.7.7.9). Catalysed by UTP--glucose-1-phosphate uridylyltransferase: galU (HUG15_21610).
* UDP-glucose <=> UDP-glucuronate. UDP-glucose + H2O + 2 NAD+ <=> UDP-glucuronate + 2 NADH + 2 H+ (R00286, EC 1.1.1.22). Catalysed by UDPglucose 6-dehydrogenase: HUG15_21605.
* 4-Carboxy-4-hydroxy-2-oxoadipate <=> Pyruvate + Oxaloacetate. 4-Carboxy-4-hydroxy-2-oxoadipate <=> Oxaloacetate + Pyruvate (R00350, EC 4.1.3.17). Catalysed by 4-hydroxy-4-methyl-2-oxoglutarate aldolase: HUG15_20165.
* Ethanol <=> Acetaldehyde. Ethanol + NAD+ <=> Acetaldehyde + NADH + H+ (R00754, EC 1.1.1.1). Catalysed by S-(hydroxymethyl)glutathione dehydrogenase / alcohol dehydrogenase: HUG15_02700.
* D-Fructose 1-phosphate <=> Glycerone phosphate. D-Fructose 1-phosphate <=> Glycerone phosphate + D-Glyceraldehyde (R02568, EC 4.1.2.13). Catalysed by fructose-bisphosphate aldolase, class I: HUG15_13555.
* beta-D-Glucose <=> beta-D-Glucose 6-phosphate. ATP + beta-D-Glucose <=> ADP + beta-D-Glucose 6-phosphate (R01600, EC 2.7.1.2). Catalysed by glucokinase: HUG15_18345.
* alpha-D-Glucose <=> alpha-D-Glucose 6-phosphate. ATP + alpha-D-Glucose <=> ADP + alpha-D-Glucose 6-phosphate (R01786, EC 2.7.1.2). Catalysed by glucokinase: HUG15_18345.
* D-Glucose 1-phosphate <=> alpha-D-Glucose 6-phosphate (R00959, EC 5.4.2.2). Catalysed by phosphoglucomutase: HUG15_08520.
* Butanoyl-CoA <=> Crotonoyl-CoA. Butanoyl-CoA + FAD <=> FADH2 + Crotonoyl-CoA (R01175, EC 1.3.8.1). Catalysed by butyryl-CoA dehydrogenase: HUG15_20810, HUG15_22110.
* Benzoyl phosphate <=> Benzoate. Benzoyl phosphate + H2O <=> Benzoate + Orthophosphate (R01421, EC 3.6.1.7). Catalysed by acylphosphatase: HUG15_08530.
* L-Homoserine <=> O-Phospho-L-homoserine. ATP + L-Homoserine <=> ADP + O-Phospho-L-homoserine (R01771, EC 2.7.1.39). Catalysed by homoserine kinase: HUG15_19265.
* O-Phospho-L-homoserine <=> L-Threonine. O-Phospho-L-homoserine + H2O <=> L-Threonine + Orthophosphate (R01466, EC 4.2.3.1). Catalysed by threonine synthase: thrC (HUG15_14500), HUG15_19270.
* L-Threonine <=> Glycine. L-Threonine <=> Glycine + Acetaldehyde (R00751, EC 4.1.2.48). Catalysed by threonine aldolase: HUG15_07035.
* L-Homoserine <=> L-Aspartate 4-semialdehyde. L-Homoserine + NAD+ <=> L-Aspartate 4-semialdehyde + NADH + H+ (R01773, EC 1.1.1.3). Catalysed by homoserine dehydrogenase: HUG15_11250, HUG15_19275.
* L-Homoserine <=> L-Aspartate 4-semialdehyde. L-Homoserine + NADP+ <=> L-Aspartate 4-semialdehyde + NADPH + H+ (R01775, EC 1.1.1.3). Catalysed by homoserine dehydrogenase: HUG15_11250, HUG15_19275.
* L-Homoserine <=> O-Succinyl-L-homoserine. Succinyl-CoA + L-Homoserine <=> CoA + O-Succinyl-L-homoserine (R01777, EC 2.3.1.46). Catalysed by homoserine O-succinyltransferase/O-acetyltransferase: metA (HUG15_12065).
* N-Succinyl-LL-2,6-diaminoheptanedioate <=> LL-2,6-Diaminoheptanedioate. N-Succinyl-LL-2,6-diaminoheptanedioate + H2O <=> Succinate + LL-2,6-Diaminoheptanedioate (R02734, EC 3.5.1.18). Catalysed by succinyl-diaminopimelate desuccinylase: HUG15_14510, HUG15_17500, HUG15_22025.
* LL-2,6-Diaminoheptanedioate <=> meso-2,6-Diaminoheptanedioate (R02735, EC 5.1.1.7). Catalysed by diaminopimelate epimerase: HUG15_19235.
* meso-2,6-Diaminoheptanedioate <=> L-Lysine. meso-2,6-Diaminoheptanedioate <=> L-Lysine + CO2 (R00451, EC 4.1.1.20). Catalysed by diaminopimelate decarboxylase: lysA (HUG15_10605).
* Oxamate + Carbamoyl phosphate <=> Oxalureate. Carbamoyl phosphate + Oxamate <=> Orthophosphate + Oxalureate (R02937, EC 2.1.3.5). Catalysed by oxamate carbamoyltransferase subunit AllF: fdrA (HUG15_17660).
* D-Fructose <=> D-Fructose 1-phosphate. Protein N(pi)-phospho-L-histidine + D-Fructose <=> Protein histidine + D-Fructose 1-phosphate (R03232, EC 2.7.1.202). Catalysed by fructose PTS system EIIBC or EIIC component: HUG15_03030.
* D-Allose 6-phosphate <=> D-Allulose 6-phosphate (R09030, EC 5.3.1.6). Catalysed by ribose 5-phosphate isomerase B: rpiB.
* 3-Hydroxy-3-(4-methylpent-3-en-1-yl)glutaryl-CoA <=> 7-Methyl-3-oxo-6-octenoyl-CoA. 3-Hydroxy-3-(4-methylpent-3-en-1-yl)glutaryl-CoA <=> 7-Methyl-3-oxo-6-octenoyl-CoA + Acetate (R08090, EC 4.1.3.4). Catalysed by hydroxymethylglutaryl-CoA lyase: HUG15_03130, HUG15_13365, HUG15_20990.
* 7-Methyl-3-oxo-6-octenoyl-CoA <=> 5-Methylhex-4-enoyl-CoA + Acetyl-CoA. 7-Methyl-3-oxo-6-octenoyl-CoA + CoA <=> 5-Methylhex-4-enoyl-CoA + Acetyl-CoA (R08091, EC 2.3.1.16). Catalysed by acetyl-CoA acyltransferase: HUG15_02555, HUG15_13315, HUG15_19475.
* 5-Methyl-3-oxo-4-hexenoyl-CoA <=> 3-Methylcrotonyl-CoA. 5-Methyl-3-oxo-4-hexenoyl-CoA + CoA <=> 3-Methylcrotonyl-CoA + Acetyl-CoA (R08095, EC 2.3.1.16). Catalysed by acetyl-CoA acyltransferase: HUG15_02555, HUG15_13315, HUG15_19475.
* O-Phospho-L-serine <=> 3-Phosphonooxypyruvate. O-Phospho-L-serine + 2-Oxoglutarate <=> 3-Phosphonooxypyruvate + L-Glutamate (R04173, EC 2.6.1.52). Catalysed by phosphoserine aminotransferase: serC (HUG15_08670).
* 2,3,4,5-Tetrahydrodipicolinate <=> (2S,4S)-4-Hydroxy-2,3,4,5-tetrahydrodipicolinate. 2,3,4,5-Tetrahydrodipicolinate + NAD+ + H2O <=> (2S,4S)-4-Hydroxy-2,3,4,5-tetrahydrodipicolinate + NADH + H+ (R04198, EC 1.17.1.8). Catalysed by 4-hydroxy-tetrahydrodipicolinate reductase: HUG15_11030.
* 2,3,4,5-Tetrahydrodipicolinate <=> (2S,4S)-4-Hydroxy-2,3,4,5-tetrahydrodipicolinate. 2,3,4,5-Tetrahydrodipicolinate + NADP+ + H2O <=> (2S,4S)-4-Hydroxy-2,3,4,5-tetrahydrodipicolinate + NADPH + H+ (R04199, EC 1.17.1.8). Catalysed by 4-hydroxy-tetrahydrodipicolinate reductase: HUG15_11030.
* 3-Chloro-cis,cis-muconate <=> Protoanemonin. 3-Chloro-cis,cis-muconate <=> Protoanemonin + Hydrochloric acid + CO2 (R05390, EC 5.5.1.1). Catalysed by muconate cycloisomerase: HUG15_01425.
* N-Succinyl-LL-2,6-diaminoheptanedioate <=> N-Succinyl-2-L-amino-6-oxoheptanedioate. N-Succinyl-LL-2,6-diaminoheptanedioate + 2-Oxoglutarate <=> N-Succinyl-2-L-amino-6-oxoheptanedioate + L-Glutamate (R04475, EC 2.6.1.17). Catalysed by acetylornithine/N-succinyldiaminopimelate aminotransferase: HUG15_16345.
* 3-Sulfocatechol <=> 2-Hydroxymuconate. 3-Sulfocatechol + Oxygen + H2O <=> 2-Hydroxymuconate + Sulfite (R07795, EC 1.13.11.2). Catalysed by catechol 2,3-dioxygenase: HUG15_19445.
* Chloroacetaldehyde <=> Chloroacetic acid. Chloroacetaldehyde + NAD+ + H2O <=> Chloroacetic acid + NADH + H+ (R05286, EC 1.2.1.3). Catalysed by aldehyde dehydrogenase (NAD+): HUG15_09470, HUG15_15835, HUG15_20530.
* Chloroacetic acid <=> Glycolate. Chloroacetic acid + H2O <=> Glycolate + Hydrochloric acid (R05287, EC 3.8.1.2, 3.8.1.3). Catalysed by 2-haloacid dehalogenase: HUG15_08940; haloacetate dehalogenase: HUG15_12235.
* 4-Methylmuconolactone <=> 3-Methyl-cis,cis-hexadienedioate (R05300, EC 5.5.1.1). Catalysed by muconate cycloisomerase: HUG15_01425.
* trans-3-Chloro-2-propene-1-ol <=> trans-3-Chloroallyl aldehyde. trans-3-Chloro-2-propene-1-ol + NAD+ <=> trans-3-Chloroallyl aldehyde + NADH + H+ (R05233, EC 1.1.1.1). Catalysed by S-(hydroxymethyl)glutathione dehydrogenase / alcohol dehydrogenase: HUG15_02700.
* trans-3-Chloroallyl aldehyde <=> trans-3-Chloroacrylic acid. trans-3-Chloroallyl aldehyde + H2O <=> trans-3-Chloroacrylic acid + 2 H+ (R05237, EC 1.2.1.3). Catalysed by aldehyde dehydrogenase (NAD+): HUG15_09470, HUG15_15835, HUG15_20530.
* cis-3-Chloro-2-propene-1-ol <=> cis-3-Chloroallyl aldehyde. cis-3-Chloro-2-propene-1-ol + NAD+ <=> cis-3-Chloroallyl aldehyde + NADH + H+ (R05234, EC 1.1.1.1). Catalysed by S-(hydroxymethyl)glutathione dehydrogenase / alcohol dehydrogenase: HUG15_02700.
* cis-3-Chloroallyl aldehyde <=> cis-3-Chloroacrylic acid. cis-3-Chloroallyl aldehyde + H2O <=> cis-3-Chloroacrylic acid + 2 H+ (R05238, EC 1.2.1.3). Catalysed by aldehyde dehydrogenase (NAD+): HUG15_09470, HUG15_15835, HUG15_20530.
* 4-Hydroxyphthalate <=> 3-Hydroxybenzoate. 4-Hydroxyphthalate <=> 3-Hydroxybenzoate + CO2 (R05375, EC 4.1.1.55). Catalysed by 4,5-dihydroxyphthalate decarboxylase: HUG15_03360.
* 3-Vinylcatechol <=> 2-Hydroxy-6-oxoocta-2,4,7-trienoate. 3-Vinylcatechol + Oxygen <=> 2-Hydroxy-6-oxoocta-2,4,7-trienoate (R05404, EC 1.13.11.2). Catalysed by catechol 2,3-dioxygenase: HUG15_19445.
* Benzoylacetyl-CoA <=> Benzoyl-CoA. Benzoylacetyl-CoA + CoA <=> Benzoyl-CoA + Acetyl-CoA (R05506, EC 2.3.1.16). Catalysed by acetyl-CoA acyltransferase: HUG15_02555, HUG15_13315, HUG15_19475.
* Phenylpropanoate <=> cis-3-(Carboxy-ethyl)-3,5-cyclo-hexadiene-1,2-diol. Phenylpropanoate + Oxygen + NADH + H+ <=> cis-3-(Carboxy-ethyl)-3,5-cyclo-hexadiene-1,2-diol + NAD+ (R06782, EC 1.14.12.19). Catalysed by 3-phenylpropionate/trans-cinnamate dioxygenase ferredoxin reductase component: HUG15_04775; 3-phenylpropionate/trans-cinnamate dioxygenase ferredoxin component: HUG15_04770.
* 4-Chlorocatechol <=> 3-Chloro-cis,cis-muconate. 4-Chlorocatechol + Oxygen <=> 3-Chloro-cis,cis-muconate (R04258, EC 1.13.11.1). Catalysed by catechol 1,2-dioxygenase: HUG15_01455.
* 4-Chlorocatechol <=> 5-Chloro-2-hydroxymuconic semialdehyde. 4-Chlorocatechol + Oxygen <=> 5-Chloro-2-hydroxymuconic semialdehyde (R05406, EC 1.13.11.2). Catalysed by catechol 2,3-dioxygenase: HUG15_19445.
* Lactoyl-CoA <=> (S)-Lactate. Lactoyl-CoA + Acetate <=> (S)-Lactate + Acetyl-CoA (R05508, EC 2.8.3.1). Catalysed by propionate CoA-transferase: HUG15_20800.
* D-Mannonate <=> 2-Dehydro-3-deoxy-D-gluconate. D-Mannonate <=> 2-Dehydro-3-deoxy-D-gluconate + H2O (R05606, EC 4.2.1.8). Catalysed by mannonate dehydratase: uxuA (HUG15_09165).
* 1-Hydroxymethylnaphthalene <=> 1-Naphthaldehyde. 1-Hydroxymethylnaphthalene + NAD+ <=> 1-Naphthaldehyde + NADH + H+ (R06917, EC 1.1.1.1). Catalysed by S-(hydroxymethyl)glutathione dehydrogenase / alcohol dehydrogenase: HUG15_02700.
* (2-Naphthyl)methanol <=> 2-Naphthaldehyde. (2-Naphthyl)methanol + NAD+ <=> 2-Naphthaldehyde + NADH + H+ (R06927, EC 1.1.1.1). Catalysed by S-(hydroxymethyl)glutathione dehydrogenase / alcohol dehydrogenase: HUG15_02700.
* 2-Phenylacetamide <=> Phenylacetic acid. 2-Phenylacetamide + H2O <=> Phenylacetic acid + Ammonia (R02540, EC 3.5.1.4). Catalysed by amidase: HUG15_02860, HUG15_04640.
* Phenylacetonitrile <=> Phenylacetic acid. Phenylacetonitrile + 2 H2O <=> Phenylacetic acid + Ammonia (R07855, EC 3.5.5.1). Catalysed by nitrilase: HUG15_08985.
* 3-Hydroxy-5-oxohexanoate <=> 3-Hydroxy-5-oxohexanoyl-CoA. 3-Hydroxy-5-oxohexanoate + Acetyl-CoA <=> 3-Hydroxy-5-oxohexanoyl-CoA + Acetate (R07832, EC 2.8.3.8). Catalysed by acetate CoA/acetoacetate CoA-transferase beta subunit: HUG15_01445.
* Benzonitrile <=> Benzoate. Benzonitrile + 2 H2O <=> Benzoate + Ammonia (R05591, EC 3.5.5.1). Catalysed by nitrilase: HUG15_08985.
* Benzamide <=> Benzoate. Benzamide + H2O <=> Benzoate + Ammonia (R05590, EC 3.5.1.4). Catalysed by amidase: HUG15_02860, HUG15_04640.
* Citronellyl-CoA <=> Geranoyl-CoA. Citronellyl-CoA + Acceptor <=> Geranoyl-CoA + Reduced acceptor (R08089, EC 1.3.99.-). Catalysed by citronellyl-CoA dehydrogenase: HUG15_02475.
* 3-Fluorocatechol <=> 2-Fluoro-cis,cis-muconate. 3-Fluorocatechol + Oxygen <=> 2-Fluoro-cis,cis-muconate (R08114, EC 1.13.11.1). Catalysed by catechol 1,2-dioxygenase: HUG15_01455.
* 4-Fluorocatechol <=> 3-Fluoro-cis,cis-muconate. 4-Fluorocatechol + Oxygen <=> 3-Fluoro-cis,cis-muconate (R08115, EC 1.13.11.1). Catalysed by catechol 1,2-dioxygenase: HUG15_01455.
* 3-Fluoro-cis,cis-muconate <=> 4-Fluoromuconolactone (R08116, EC 5.5.1.1). Catalysed by muconate cycloisomerase: HUG15_01425.
* L-Fucose <=> L-Fucono-1,5-lactone. L-Fucose + NAD+ <=> L-Fucono-1,5-lactone + NADH + H+ (R08926, EC 1.1.1.122). Catalysed by D-threo-aldose 1-dehydrogenase: HUG15_07865.
* Tetrachlorocatechol <=> Tetrachloro-cis,cis-muconate. Tetrachlorocatechol + Oxygen <=> Tetrachloro-cis,cis-muconate (R09134, EC 1.13.11.1). Catalysed by catechol 1,2-dioxygenase: HUG15_01455.
* Methanesulfonic acid <=> Sulfite. Methanesulfonic acid + Reduced FMN + Oxygen <=> FMN + Sulfite + H2O + Formaldehyde (R10206, EC 1.14.14.34, 1.14.14.5). Catalysed by FMN reductase: HUG15_22520.
* 3,24-Dioxocholest-4-en-26-oyl-CoA <=> 3-Oxochol-4-en-24-oyl-CoA. 3,24-Dioxocholest-4-en-26-oyl-CoA + CoA <=> 3-Oxochol-4-en-24-oyl-CoA + Propanoyl-CoA (R13467, EC 2.3.1.16). Catalysed by acetyl-CoA acyltransferase: HUG15_02555, HUG15_13315, HUG15_19475.
* 3,22-Dioxochol-4-en-24-oyl-CoA <=> 3-Oxopregnene-20-carboxyl-CoA. 3,22-Dioxochol-4-en-24-oyl-CoA + CoA <=> 3-Oxopregnene-20-carboxyl-CoA + Acetyl-CoA (R13471, EC 2.3.1.16). Catalysed by acetyl-CoA acyltransferase: HUG15_02555, HUG15_13315, HUG15_19475.
* 3-[(3aS,4S,5R,7aS)-5-Hydroxy-7a-methyl-1-oxooctahydro-1H-inden-4-yl]-3-oxopropanoyl-CoA <=> (3aS,4S,5R,7aS)-5-Hydroxy-7a-methyl-1-oxooctahydro-1H-indene-4-carboxyl-CoA + Acetyl-CoA. 3-[(3aS,4S,5R,7aS)-5-Hydroxy-7a-methyl-1-oxooctahydro-1H-inden-4-yl]-3-oxopropanoyl-CoA + CoA <=> (3aS,4S,5R,7aS)-5-Hydroxy-7a-methyl-1-oxooctahydro-1H-indene-4-carboxyl-CoA + Acetyl-CoA (R13479, EC 2.3.1.16). Catalysed by acetyl-CoA acyltransferase: HUG15_02555, HUG15_13315, HUG15_19475.
* 9-Carboxy-6-methyl-3,7-dioxononanoyl-CoA <=> 7-Carboxy-4-methyl-5-oxoheptanoyl-CoA. 9-Carboxy-6-methyl-3,7-dioxononanoyl-CoA + CoA <=> 7-Carboxy-4-methyl-5-oxoheptanoyl-CoA + Acetyl-CoA (R13483, EC 2.3.1.16). Catalysed by acetyl-CoA acyltransferase: HUG15_02555, HUG15_13315, HUG15_19475.

Modules complete in this genome:
* Ectoine biosynthesis, aspartate => ectoine (M00033)
* Pentose phosphate pathway, non-oxidative phase, fructose-6P => ribose-5P (M00007)
* Assimilatory sulfate reduction, sulfate => H2S (M00176)
* Methylcitrate cycle (M00982)

Related pathways:
* Glycolysis / Gluconeogenesis; Citrate cycle (TCA cycle); Pentose phosphate pathway; Fructose and mannose metabolism; Ascorbate and aldarate metabolism; Purine metabolism; Glycine, serine and threonine metabolism; Lysine biosynthesis; Lysine degradation; Tyrosine metabolism; Phenylalanine metabolism; Chlorocyclohexane and chlorobenzene degradation; Benzoate degradation; Fluorobenzoate degradation; Inositol phosphate metabolism; Pyruvate metabolism; Xylene degradation; Toluene degradation; Polycyclic aromatic hydrocarbon degradation; Chloroalkane and chloroalkene degradation; Naphthalene degradation; Aminobenzoate degradation; Glyoxylate and dicarboxylate metabolism; Styrene degradation; Methane metabolism; Carbon fixation by Calvin cycle; Other carbon fixation pathways; Vitamin B6 metabolism; Nicotinate and nicotinamide metabolism; Pinene, camphor and geraniol degradation; Nitrogen metabolism; Sulfur metabolism
